A KEGG organism pathway
Organism: Chlamydia pneumoniae J138 (Prokaryotes > Bacteria > Chlamydiota > Chlamydia)
Projected from a reference pathway through KEGG orthologs, so not all of it need apply to this organism.

Reaction sequence 1 (genes listed for only part of it):
(1) GTP => 2,5-Diamino-6-(5-phospho-D-ribosylamino)pyrimidin-4(3H)-one. GTP + 4 H2O <=> Formate + 2,5-Diamino-6-(5-phospho-D-ribosylamino)pyrimidin-4(3H)-one + 2 Orthophosphate (R00425, EC 3.5.4.25). Catalysed by 3,4-dihydroxy 2-butanone 4-phosphate synthase / GTP cyclohydrolase II: ribA_ribB.
(2) 2,5-Diamino-6-(5-phospho-D-ribosylamino)pyrimidin-4(3H)-one => 5-Amino-6-(5'-phosphoribosylamino)uracil. 2,5-Diamino-6-(5-phospho-D-ribosylamino)pyrimidin-4(3H)-one + H2O <=> 5-Amino-6-(5'-phosphoribosylamino)uracil + Ammonia (R03459, EC 3.5.4.26). Catalysed by diaminohydroxyphosphoribosylaminopyrimidine deaminase / 5-amino-6-(5-phosphoribosylamino)uracil reductase: ribD.
(3) 5-Amino-6-(5'-phosphoribosylamino)uracil => 5-Amino-6-(5'-phospho-D-ribitylamino)uracil. 5-Amino-6-(5'-phospho-D-ribitylamino)uracil + NADP+ <=> 5-Amino-6-(5'-phosphoribosylamino)uracil + NADPH + H+ (R03458, EC 1.1.1.193). Catalysed by diaminohydroxyphosphoribosylaminopyrimidine deaminase / 5-amino-6-(5-phosphoribosylamino)uracil reductase: ribD.
(4) 5-Amino-6-(5'-phospho-D-ribitylamino)uracil => 5-Amino-6-(1-D-ribitylamino)uracil. Reaction R07280. No gene is listed for this step.
(5) New starting compound: D-Ribulose 5-phosphate => L-3,4-Dihydroxybutan-2-one 4-phosphate. D-Ribulose 5-phosphate <=> L-3,4-Dihydroxybutan-2-one 4-phosphate + Formate (R07281, EC 4.1.99.12). Catalysed by 3,4-dihydroxy 2-butanone 4-phosphate synthase / GTP cyclohydrolase II: ribA_ribB.
(6) 5-Amino-6-(1-D-ribitylamino)uracil + L-3,4-Dihydroxybutan-2-one 4-phosphate => 6,7-Dimethyl-8-(D-ribityl)lumazine. 5-Amino-6-(1-D-ribitylamino)uracil + L-3,4-Dihydroxybutan-2-one 4-phosphate <=> 6,7-Dimethyl-8-(D-ribityl)lumazine + 2 H2O + Orthophosphate (R04457, EC 2.5.1.78). Catalysed by 6,7-dimethyl-8-ribityllumazine synthase: ribE.
(7) 6,7-Dimethyl-8-(D-ribityl)lumazine => Riboflavin. 2 6,7-Dimethyl-8-(D-ribityl)lumazine <=> Riboflavin + 5-Amino-6-(1-D-ribitylamino)uracil (R00066, EC 2.5.1.9). Catalysed by riboflavin synthase: ribC.
(8) Riboflavin => FMN. ATP + Riboflavin <=> ADP + FMN (R00549, EC 2.7.1.26). Catalysed by riboflavin kinase / FMN adenylyltransferase: ribF.
(9) FMN => FAD. ATP + FMN <=> Diphosphate + FAD (R00161, EC 2.7.7.2). Catalysed by riboflavin kinase / FMN adenylyltransferase: ribF.

Further reactions:
Dimethylallyl phosphate + Reduced FMN => Prenylated FMNH2. Dimethylallyl phosphate + Reduced FMN <=> Prenylated FMNH2 + Orthophosphate (R11225, EC 2.5.1.129). Catalysed by flavin prenyltransferase: ubiD.

Name of this pathway: Riboflavin metabolism - Chlamydia pneumoniae J138
KEGG pathway cpj00740
Class: Metabolism > Metabolism of cofactors and vitamins
